One subsystem of AGORA2 Salmonella enterica subsp enterica serovar Poona str 2010K 2244, a genome-scale metabolic model of Salmonella enterica subsp enterica serovar Poona str 2010K 2244, version 2.01: 1089 reactions (part 4 of 6).

reaction | equation | compartment | EC | gene rule | PMID
L-glutamate transport via proton symport, reversible, periplasmatic | L-glutamate [periplasm] + H+ [periplasm] <=> L-glutamate [cytosol] + H+ [cytosol] | several | - | - | -
Major Facilitator (Mfs) Tcdb:2.A.18.6.3, periplasmatic | L-glutamate [periplasm] + Sodium [periplasm] => L-glutamate [cytosol] + Sodium [cytosol] | several | - | - | -
Glycyl-L-asparagine diffusion extracellular to periplasm | Glycyl-L-asparagine [extracellular space] <=> Glycyl-L-asparagine [periplasm] | several | - | - | -
Glycyl-L-asparagine transport via ABC system, periplasmatic | ATP [cytosol] + Glycyl-L-asparagine [periplasm] + H2O [cytosol] => ADP [cytosol] + Glycyl-L-asparagine [cytosol] + H+ [cytosol] + phosphate [cytosol] | several | - | - | -
Glycyl-L-aspartate diffusion extracellular to periplasm | Glycyl-L-aspartate [extracellular space] <=> Glycyl-L-aspartate [periplasm] | several | - | - | -
Glycyl-L-aspartate transport via ABC system, periplasmatic | ATP [cytosol] + Glycyl-L-aspartate [periplasm] + H2O [cytosol] => ADP [cytosol] + Glycyl-L-aspartate [cytosol] + H+ [cytosol] + phosphate [cytosol] | several | - | - | -
glycine betaine diffusion extracellular to periplasm | glycine betaine [extracellular space] <=> glycine betaine [periplasm] | several | - | - | -
Glycine betaine transport via ABC system, periplasmatic | ATP [cytosol] + glycine betaine [periplasm] + H2O [cytosol] => ADP [cytosol] + glycine betaine [cytosol] + H+ [cytosol] + phosphate [cytosol] | several | - | - | -
Glycerol 3-phosphate diffusion extracellular to periplasm | Glycerol 3-phosphate [extracellular space] <=> Glycerol 3-phosphate [periplasm] | several | - | - | -
sn-Glycerol 3-phosphate transport via ABC system, periplasmatic | ATP [cytosol] + Glycerol 3-phosphate [periplasm] + H2O [cytosol] => ADP [cytosol] + Glycerol 3-phosphate [cytosol] + H+ [cytosol] + phosphate [cytosol] | several | 3.6.3.20 | - | -
glycerol-3-phosphate transport in via proton symport irreversible, periplasmatic | Glycerol 3-phosphate [periplasm] + H+ [periplasm] => Glycerol 3-phosphate [cytosol] + H+ [cytosol] | several | - | - | -
Gly-Cys diffusion extracellular to periplasm | Gly-Cys [extracellular space] <=> Gly-Cys [periplasm] | several | - | - | -
Gly-Cys ABC transporter, periplasmatic | ATP [cytosol] + Gly-Cys [periplasm] + H2O [cytosol] => ADP [cytosol] + Gly-Cys [cytosol] + H+ [cytosol] + phosphate [cytosol] | several | - | - | -
Glycerol diffusion extracellular to periplasm | Glycerol [extracellular space] <=> Glycerol [periplasm] | several | - | - | -
Glycerol Transport via Channel, periplasmatic | Glycerol [cytosol] <=> Glycerol [periplasm] | several | - | - | -
Glycyl-L-glutamine diffusion extracellular to periplasm | Glycyl-L-glutamine [extracellular space] <=> Glycyl-L-glutamine [periplasm] | several | - | - | -
Glycyl-L-glutamine transport via ABC system, periplasmatic | ATP [cytosol] + Glycyl-L-glutamine [periplasm] + H2O [cytosol] => ADP [cytosol] + Glycyl-L-glutamine [cytosol] + H+ [cytosol] + phosphate [cytosol] | several | - | - | -
Glycyl-L-glutamate diffusion extracellular to periplasm | Glycyl-L-glutamate [extracellular space] <=> Glycyl-L-glutamate [periplasm] | several | - | - | -
Glycyl-L-glutamate transport via ABC system, periplasmatic | ATP [cytosol] + Glycyl-L-glutamate [periplasm] + H2O [cytosol] => ADP [cytosol] + Glycyl-L-glutamate [cytosol] + H+ [cytosol] + phosphate [cytosol] | several | - | - | -
Glycylleucine diffusion extracellular to periplasm | Glycylleucine [extracellular space] <=> Glycylleucine [periplasm] | several | - | - | -
Transport of Glycylleucine by the Apical Pept1 Amino Acid Transporters, periplasmatic | Glycylleucine [periplasm] + H+ [periplasm] => Glycylleucine [cytosol] + H+ [cytosol] | several | - | - | -
Glycyl-L-methionine diffusion extracellular to periplasm | Glycyl-L-methionine [extracellular space] <=> Glycyl-L-methionine [periplasm] | several | - | - | -
Glycyl-L-methionine transport via ABC system, periplasmatic | ATP [cytosol] + Glycyl-L-methionine [periplasm] + H2O [cytosol] => ADP [cytosol] + Glycyl-L-methionine [cytosol] + H+ [cytosol] + phosphate [cytosol] | several | - | - | -
Glycylphenylalanine diffusion extracellular to periplasm | Glycylphenylalanine [extracellular space] <=> Glycylphenylalanine [periplasm] | several | - | - | -
Glycyl-L-phenylalanine transport via ABC system, periplasmatic | ATP [cytosol] + Glycylphenylalanine [periplasm] + H2O [cytosol] => ADP [cytosol] + Glycylphenylalanine [cytosol] + H+ [cytosol] + phosphate [cytosol] | several | - | - | -
Glycylproline diffusion extracellular to periplasm | Glycylproline [extracellular space] <=> Glycylproline [periplasm] | several | - | - | -
Glycyl-L-proline transport via ABC system, periplasmatic | ATP [cytosol] + Glycylproline [periplasm] + H2O [cytosol] => ADP [cytosol] + Glycylproline [cytosol] + H+ [cytosol] + phosphate [cytosol] | several | - | - | -
Glycyl-L-tyrosine diffusion extracellular to periplasm | Glycyl-L-tyrosine [extracellular space] <=> Glycyl-L-tyrosine [periplasm] | several | - | - | -
Glycyl-L-tyrosine transport via ABC system, periplasmatic | ATP [cytosol] + Glycyl-L-tyrosine [periplasm] + H2O [cytosol] => ADP [cytosol] + Glycyl-L-tyrosine [cytosol] + H+ [cytosol] + phosphate [cytosol] | several | - | - | -
Glycine diffusion extracellular to periplasm | Glycine [extracellular space] <=> Glycine [periplasm] | several | - | - | -
Glycine Reversible Transport via Proton Symport, periplasmatic | Glycine [periplasm] + H+ [periplasm] <=> Glycine [cytosol] + H+ [cytosol] | several | - | - | -
Gemfibrozil 1-O-Beta-Glucuronide diffusion extracellular to periplasm | Gemfibrozil 1-O-Beta-Glucuronide [extracellular space] <=> Gemfibrozil 1-O-Beta-Glucuronide [periplasm] | several | - | - | -
Glucuronate transport in via proton symport Gemfibrozil 1-O-Beta-Glucuronide, periplasmatic | Gemfibrozil 1-O-Beta-Glucuronide [periplasm] + H+ [periplasm] => Gemfibrozil 1-O-Beta-Glucuronide [cytosol] + H+ [cytosol] | several | - | - | -
M3 Glucuronide diffusion extracellular to periplasm | M3 Glucuronide [extracellular space] <=> M3 Glucuronide [periplasm] | several | - | - | -
Glucuronate transport in via proton symport M3 Glucuronide, periplasmatic | M3 Glucuronide [periplasm] + H+ [periplasm] => M3 Glucuronide [cytosol] + H+ [cytosol] | several | - | - | -
beta-glucuronidase reaction product export Gemfibrozil M3 (Benzoic Acid Metabolite), periplasmatic | Gemfibrozil M3 (Benzoic Acid Metabolite) [cytosol] => Gemfibrozil M3 (Benzoic Acid Metabolite) [periplasm] | several | - | - | -
Gemfibrozil M3 (Benzoic Acid Metabolite) diffusion extracellular to periplasm | Gemfibrozil M3 (Benzoic Acid Metabolite) [extracellular space] <=> Gemfibrozil M3 (Benzoic Acid Metabolite) [periplasm] | several | - | - | -
M2 Glucuronide diffusion extracellular to periplasm | M2 Glucuronide [extracellular space] <=> M2 Glucuronide [periplasm] | several | - | - | -
Glucuronate transport in via proton symport M2 Glucuronide, periplasmatic | M2 Glucuronide [periplasm] + H+ [periplasm] => M2 Glucuronide [cytosol] + H+ [cytosol] | several | - | - | -
beta-glucuronidase reaction product export Gemfibrozil M2 (Benzyl Alcohol Metabolite), periplasmatic | Gemfibrozil M2 (Benzyl Alcohol Metabolite) [cytosol] => Gemfibrozil M2 (Benzyl Alcohol Metabolite) [periplasm] | several | - | - | -
Gemfibrozil M2 (Benzyl Alcohol Metabolite) diffusion extracellular to periplasm | Gemfibrozil M2 (Benzyl Alcohol Metabolite) [extracellular space] <=> Gemfibrozil M2 (Benzyl Alcohol Metabolite) [periplasm] | several | - | - | -
M1 Glucuronide diffusion extracellular to periplasm | M1 Glucuronide [extracellular space] <=> M1 Glucuronide [periplasm] | several | - | - | -
Glucuronate transport in via proton symport M1 Glucuronide, periplasmatic | M1 Glucuronide [periplasm] + H+ [periplasm] => M1 Glucuronide [cytosol] + H+ [cytosol] | several | - | - | -
beta-glucuronidase reaction product export Gemfibrozil M1 (4-Ring Hydroxylated Metabolite), periplasmatic | Gemfibrozil M1 (4-Ring Hydroxylated Metabolite) [cytosol] => Gemfibrozil M1 (4-Ring Hydroxylated Metabolite) [periplasm] | several | - | - | -
Gemfibrozil M1 (4-Ring Hydroxylated Metabolite) diffusion extracellular to periplasm | Gemfibrozil M1 (4-Ring Hydroxylated Metabolite) [extracellular space] <=> Gemfibrozil M1 (4-Ring Hydroxylated Metabolite) [periplasm] | several | - | - | -
beta-glucuronidase reaction product export Gemfibrozil, periplasmatic | Gemfibrozil [cytosol] => Gemfibrozil [periplasm] | several | - | - | -
Gemfibrozil diffusion extracellular to periplasm | Gemfibrozil [extracellular space] <=> Gemfibrozil [periplasm] | several | - | - | -
Guanosine diffusion extracellular to periplasm | Guanosine [extracellular space] <=> Guanosine [periplasm] | several | - | - | -
Guanosine Transport in via Proton Symport Reversible, periplasmatic | Guanosine [periplasm] + H+ [periplasm] <=> Guanosine [cytosol] + H+ [cytosol] | several | - | - | -
glucuronide-thiomethyl-acetaminophen conjugate diffusion extracellular to periplasm | glucuronide-thiomethyl-acetaminophen conjugate [extracellular space] <=> glucuronide-thiomethyl-acetaminophen conjugate [periplasm] | several | - | - | -
Glucuronate transport in via proton symport glucuronide-thiomethyl-acetaminophen conjugate, periplasmatic | glucuronide-thiomethyl-acetaminophen conjugate [periplasm] + H+ [periplasm] => glucuronide-thiomethyl-acetaminophen conjugate [cytosol] + H+ [cytosol] | several | - | - | -
Water diffusion extracellular to periplasm | H2O [extracellular space] <=> H2O [periplasm] | several | - | - | -
H2O Transport via Diffusion, periplasmatic | H2O [periplasm] <=> H2O [cytosol] | several | - | - | -
Hydrogen sulfide diffusion extracellular to periplasm | Hydrogen sulfide [extracellular space] <=> Hydrogen sulfide [periplasm] | several | - | - | -
h2s transport (diffusion), periplasmatic | Hydrogen sulfide [periplasm] <=> Hydrogen sulfide [cytosol] | several | - | - | -
Hexadecanoate (n-C16:0) diffusion extracellular to periplasm | Hexadecanoate (n-C16:0) [extracellular space] <=> Hexadecanoate (n-C16:0) [periplasm] | several | - | - | -
Hexadecanoate transport via proton symport, periplasmatic | H+ [periplasm] + Hexadecanoate (n-C16:0) [periplasm] => H+ [cytosol] + Hexadecanoate (n-C16:0) [cytosol] | several | - | - | -
Mercury (Hg+2) ABC transporter, periplasmatic | ATP [cytosol] + H2O [cytosol] + Hg2+ [cytosol] => ADP [cytosol] + H+ [cytosol] + Hg2+ [periplasm] + phosphate [cytosol] | several | - | - | -
Hg2+ diffusion extracellular to periplasm | Hg2+ [extracellular space] <=> Hg2+ [periplasm] | several | - | - | -
L-histidine diffusion extracellular to periplasm | L-histidine [extracellular space] <=> L-histidine [periplasm] | several | - | - | -
Transport of L-Histidine by Y+ Transporter, periplasmatic | L-histidine [cytosol] <=> L-histidine [periplasm] | several | - | - | -
L-histidine transport via ABC system, periplasmatic | ATP [cytosol] + H2O [cytosol] + L-histidine [periplasm] => ADP [cytosol] + H+ [cytosol] + L-histidine [cytosol] + phosphate [cytosol] | several | 3.6.3.21 | - | -
L histidine transport in via proton symport, periplasmatic | H+ [periplasm] + L-histidine [periplasm] => H+ [cytosol] + L-histidine [cytosol] | several | - | - | -
Hesperetin 3,7-Diglucuronide diffusion extracellular to periplasm | Hesperetin 3,7-Diglucuronide [extracellular space] <=> Hesperetin 3,7-Diglucuronide [periplasm] | several | - | - | -
Glucuronate transport in via proton symport Hesperetin 3 7-Diglucuronide, periplasmatic | H+ [periplasm] + Hesperetin 3,7-Diglucuronide [periplasm] => H+ [cytosol] + Hesperetin 3,7-Diglucuronide [cytosol] | several | - | - | -
Hesperetin 3-O-Glucuronide 7-Sulfate diffusion extracellular to periplasm | Hesperetin 3-O-Glucuronide 7-Sulfate [extracellular space] <=> Hesperetin 3-O-Glucuronide 7-Sulfate [periplasm] | several | - | - | -
Glucuronate transport in via proton symport Hesperetin 3-O-Glucuronide 7-Sulfate, periplasmatic | H+ [periplasm] + Hesperetin 3-O-Glucuronide 7-Sulfate [periplasm] => H+ [cytosol] + Hesperetin 3-O-Glucuronide 7-Sulfate [cytosol] | several | - | - | -
Hesperetin 3-O-Glucuronide (Aglycone Of Hesperidin) diffusion extracellular to periplasm | Hesperetin 3-O-Glucuronide (Aglycone Of Hesperidin) [extracellular space] <=> Hesperetin 3-O-Glucuronide (Aglycone Of Hesperidin) [periplasm] | several | - | - | -
Glucuronate transport in via proton symport Hesperetin 3-O-Glucuronide (Aglycone Of Hesperidin), periplasmatic | H+ [periplasm] + Hesperetin 3-O-Glucuronide (Aglycone Of Hesperidin) [periplasm] => H+ [cytosol] + Hesperetin 3-O-Glucuronide (Aglycone Of Hesperidin) [cytosol] | several | - | - | -
beta-glucuronidase reaction product export Hesperetin 3-O-Glucuronide (Aglycone Of Hesperidin), periplasmatic | Hesperetin 3-O-Glucuronide (Aglycone Of Hesperidin) [cytosol] => Hesperetin 3-O-Glucuronide (Aglycone Of Hesperidin) [periplasm] | several | - | - | -
beta-glucuronidase reaction product export Hesperetin 3-O-Sulfate, periplasmatic | Hesperetin 3-O-Sulfate [cytosol] => Hesperetin 3-O-Sulfate [periplasm] | several | - | - | -
Hesperetin 3-O-Sulfate diffusion extracellular to periplasm | Hesperetin 3-O-Sulfate [extracellular space] <=> Hesperetin 3-O-Sulfate [periplasm] | several | - | - | -
Hesperetin 7-O-Glucuronide 3-Sulfate diffusion extracellular to periplasm | Hesperetin 7-O-Glucuronide 3-Sulfate [extracellular space] <=> Hesperetin 7-O-Glucuronide 3-Sulfate [periplasm] | several | - | - | -
Glucuronate transport in via proton symport Hesperetin 7-O-Glucuronide 3-Sulfate, periplasmatic | H+ [periplasm] + Hesperetin 7-O-Glucuronide 3-Sulfate [periplasm] => H+ [cytosol] + Hesperetin 7-O-Glucuronide 3-Sulfate [cytosol] | several | - | - | -
Hesperetin 7-O-Glucuronide (Aglycone Of Hesperidin) diffusion extracellular to periplasm | Hesperetin 7-O-Glucuronide (Aglycone Of Hesperidin) [extracellular space] <=> Hesperetin 7-O-Glucuronide (Aglycone Of Hesperidin) [periplasm] | several | - | - | -
Glucuronate transport in via proton symport Hesperetin 7-O-Glucuronide (Aglycone Of Hesperidin), periplasmatic | H+ [periplasm] + Hesperetin 7-O-Glucuronide (Aglycone Of Hesperidin) [periplasm] => H+ [cytosol] + Hesperetin 7-O-Glucuronide (Aglycone Of Hesperidin) [cytosol] | several | - | - | -
beta-glucuronidase reaction product export Hesperetin 7-O-Glucuronide (Aglycone Of Hesperidin), periplasmatic | Hesperetin 7-O-Glucuronide (Aglycone Of Hesperidin) [cytosol] => Hesperetin 7-O-Glucuronide (Aglycone Of Hesperidin) [periplasm] | several | - | - | -
beta-glucuronidase reaction product export Hesperetin 7-O-Sulfate, periplasmatic | Hesperetin 7-O-Sulfate [cytosol] => Hesperetin 7-O-Sulfate [periplasm] | several | - | - | -
Hesperetin 7-O-Sulfate diffusion extracellular to periplasm | Hesperetin 7-O-Sulfate [extracellular space] <=> Hesperetin 7-O-Sulfate [periplasm] | several | - | - | -
beta-glucuronidase reaction product export Hesperetin, periplasmatic | Hesperetin [cytosol] => Hesperetin [periplasm] | several | - | - | -
Hesperetin diffusion extracellular to periplasm | Hesperetin [extracellular space] <=> Hesperetin [periplasm] | several | - | - | -
Hypoxanthine diffusion extracellular to periplasm | Hypoxanthine [extracellular space] <=> Hypoxanthine [periplasm] | several | - | - | -
Hypoxanthine transport irreversible, periplasmatic | Hypoxanthine [periplasm] => Hypoxanthine [cytosol] | several | - | - | -
proton diffusion extracellular to periplasm | H+ [extracellular space] <=> H+ [periplasm] | several | - | - | -
ibuprofen acyl glucuronide diffusion extracellular to periplasm | ibuprofen acyl glucuronide [extracellular space] <=> ibuprofen acyl glucuronide [periplasm] | several | - | - | -
Glucuronate transport in via proton symport ibuprofen acyl glucuronide, periplasmatic | H+ [periplasm] + ibuprofen acyl glucuronide [periplasm] => H+ [cytosol] + ibuprofen acyl glucuronide [cytosol] | several | - | - | -
beta-glucuronidase reaction product export ibuprofen-S, periplasmatic | ibuprofen-S [cytosol] => ibuprofen-S [periplasm] | several | - | - | -
ibuprofen-S diffusion extracellular to periplasm | ibuprofen-S [extracellular space] <=> ibuprofen-S [periplasm] | several | - | - | -
L-Idonate diffusion extracellular to periplasm | L-Idonate [extracellular space] <=> L-Idonate [periplasm] | several | - | - | -
L-idonate transport via proton symport, reversible, periplasmatic | H+ [periplasm] + L-Idonate [periplasm] <=> H+ [cytosol] + L-Idonate [cytosol] | several | 3.6.3 | - | -
L-isoleucine diffusion extracellular to periplasm | L-isoleucine [extracellular space] <=> L-isoleucine [periplasm] | several | - | - | -
L-isoleucine transport via ABC system, periplasmatic | ATP [cytosol] + H2O [cytosol] + L-isoleucine [periplasm] => ADP [cytosol] + H+ [cytosol] + L-isoleucine [cytosol] + phosphate [cytosol] | several | - | - | -
L-isoleucine reversible transport via proton symport, periplasmatic | H+ [periplasm] + L-isoleucine [periplasm] <=> H+ [cytosol] + L-isoleucine [cytosol] | several | - | - | -
Indomethacin Glucuronide diffusion extracellular to periplasm | Indomethacin Glucuronide [extracellular space] <=> Indomethacin Glucuronide [periplasm] | several | - | - | -
Glucuronate transport in via proton symport Indomethacin Glucuronide, periplasmatic | H+ [periplasm] + Indomethacin Glucuronide [periplasm] => H+ [cytosol] + Indomethacin Glucuronide [cytosol] | several | - | - | -
beta-glucuronidase reaction product export Indomethacin, periplasmatic | Indomethacin [cytosol] => Indomethacin [periplasm] | several | - | - | -
Indomethacin diffusion extracellular to periplasm | Indomethacin [extracellular space] <=> Indomethacin [periplasm] | several | - | - | -
myo-inositol diffusion extracellular to periplasm | myo-inositol [extracellular space] <=> myo-inositol [periplasm] | several | - | - | -
Transport of Inositol via Proton Symport, periplasmatic | H+ [periplasm] + myo-inositol [periplasm] <=> H+ [cytosol] + myo-inositol [cytosol] | several | - | - | -
Inosine diffusion extracellular to periplasm | Inosine [extracellular space] <=> Inosine [periplasm] | several | - | - | -
Inosine Transport in via Proton Symport, Reversible, periplasmatic | H+ [periplasm] + Inosine [periplasm] <=> H+ [cytosol] + Inosine [cytosol] | several | - | - | -
Indanyl Glucuronide M1 diffusion extracellular to periplasm | Indanyl Glucuronide M1 [extracellular space] <=> Indanyl Glucuronide M1 [periplasm] | several | - | - | -
Glucuronate transport in via proton symport Indanyl Glucuronide M1, periplasmatic | H+ [periplasm] + Indanyl Glucuronide M1 [periplasm] => H+ [cytosol] + Indanyl Glucuronide M1 [cytosol] | several | - | - | -
beta-glucuronidase reaction product export Indinavir, periplasmatic | Indinavir [cytosol] => Indinavir [periplasm] | several | - | - | -
Indinavir diffusion extracellular to periplasm | Indinavir [extracellular space] <=> Indinavir [periplasm] | several | - | - | -
Isoniazid diffusion extracellular to periplasm | Isoniazid [extracellular space] <=> Isoniazid [periplasm] | several | - | - | -
Isoniazid permease, periplasmatic | Isoniazid [periplasm] <=> Isoniazid [cytosol] | several | - | - | -
Isosorbide 5-Mononitrate 2-Beta-D-Glucuronide diffusion extracellular to periplasm | Isosorbide 5-Mononitrate 2-Beta-D-Glucuronide [extracellular space] <=> Isosorbide 5-Mononitrate 2-Beta-D-Glucuronide [periplasm] | several | - | - | -
Glucuronate transport in via proton symport Isosorbide 5-Mononitrate 2-Beta-D-Glucuronide, periplasmatic | H+ [periplasm] + Isosorbide 5-Mononitrate 2-Beta-D-Glucuronide [periplasm] => H+ [cytosol] + Isosorbide 5-Mononitrate 2-Beta-D-Glucuronide [cytosol] | several | - | - | -
beta-glucuronidase reaction product export Isosorbide 5-Mononitrate, periplasmatic | Isosorbide 5-Mononitrate [cytosol] => Isosorbide 5-Mononitrate [periplasm] | several | - | - | -
Isosorbide 5-Mononitrate  diffusion extracellular to periplasm | Isosorbide 5-Mononitrate [extracellular space] <=> Isosorbide 5-Mononitrate [periplasm] | several | - | - | -
Ketoprofen Glucuronide diffusion extracellular to periplasm | Ketoprofen Glucuronide [extracellular space] <=> Ketoprofen Glucuronide [periplasm] | several | - | - | -
Glucuronate transport in via proton symport Ketoprofen Glucuronide, periplasmatic | H+ [periplasm] + Ketoprofen Glucuronide [periplasm] => H+ [cytosol] + Ketoprofen Glucuronide [cytosol] | several | - | - | -
beta-glucuronidase reaction product export Ketoprofen (2-(3-Benzoylphenyl)Propionic Acid), periplasmatic | Ketoprofen (2-(3-Benzoylphenyl)Propionic Acid) [cytosol] => Ketoprofen (2-(3-Benzoylphenyl)Propionic Acid) [periplasm] | several | - | - | -
Ketoprofen (2-(3-Benzoylphenyl)Propionic Acid) diffusion extracellular to periplasm | Ketoprofen (2-(3-Benzoylphenyl)Propionic Acid) [extracellular space] <=> Ketoprofen (2-(3-Benzoylphenyl)Propionic Acid) [periplasm] | several | - | - | -
potassium diffusion extracellular to periplasm | potassium [extracellular space] <=> potassium [periplasm] | several | - | - | -
potassium transport via uniport reversible (facilitated diffusion), periplasmatic | potassium [periplasm] <=> potassium [cytosol] | several | - | - | -
potassium proton antiporter irreversible, periplasmatic | H+ [periplasm] + potassium [cytosol] => H+ [cytosol] + potassium [periplasm] | several | - | - | -
D-lactate diffusion extracellular to periplasm | D-lactate [extracellular space] <=> D-lactate [periplasm] | several | - | - | -
D-Lactate Transport via Proton Symport, periplasmatic | H+ [periplasm] + D-lactate [periplasm] <=> H+ [cytosol] + D-lactate [cytosol] | several | - | - | -
L-lactate diffusion extracellular to periplasm | L-lactate [extracellular space] <=> L-lactate [periplasm] | several | - | - | -
L-Lactate Reversible Transport via Proton Symport, periplasmatic | H+ [periplasm] + L-lactate [periplasm] <=> H+ [cytosol] + L-lactate [cytosol] | several | - | - | -
L-leucine diffusion extracellular to periplasm | L-leucine [extracellular space] <=> L-leucine [periplasm] | several | - | - | -
L-leucine transport via ABC system, periplasmatic | ATP [cytosol] + H2O [cytosol] + L-leucine [periplasm] => ADP [cytosol] + H+ [cytosol] + L-leucine [cytosol] + phosphate [cytosol] | several | - | - | -
L-leucine reversible transport via proton symport, periplasmatic | H+ [periplasm] + L-leucine [periplasm] <=> H+ [cytosol] + L-leucine [cytosol] | several | - | - | -
beta-glucuronidase reaction product export Losartan-E3174/ losartan-M6, periplasmatic | Losartan-E3174/ losartan-M6 [cytosol] => Losartan-E3174/ losartan-M6 [periplasm] | several | - | - | -
Losartan-E3174/ losartan-M6 diffusion extracellular to periplasm | Losartan-E3174/ losartan-M6 [extracellular space] <=> Losartan-E3174/ losartan-M6 [periplasm] | several | - | - | -
Losartan-N1-glucuronide diffusion extracellular to periplasm | Losartan-N1-glucuronide [extracellular space] <=> Losartan-N1-glucuronide [periplasm] | several | - | - | -
Glucuronate transport in via proton symport Losartan-N1-glucuronide, periplasmatic | H+ [periplasm] + Losartan-N1-glucuronide [periplasm] => H+ [cytosol] + Losartan-N1-glucuronide [cytosol] | several | - | - | -
Losartan-M4 (glucuronide derivative) diffusion extracellular to periplasm | Losartan-M4 (glucuronide derivative) [extracellular space] <=> Losartan-M4 (glucuronide derivative) [periplasm] | several | - | - | -
Glucuronate transport in via proton symport Losartan-M4 (glucuronide derivative), periplasmatic | H+ [periplasm] + Losartan-M4 (glucuronide derivative) [periplasm] => H+ [cytosol] + Losartan-M4 (glucuronide derivative) [cytosol] | several | - | - | -
Losartan-N2-glucuronide / Losartan-M7 diffusion extracellular to periplasm | Losartan-N2-glucuronide / Losartan-M7 [extracellular space] <=> Losartan-N2-glucuronide / Losartan-M7 [periplasm] | several | - | - | -
Glucuronate transport in via proton symport Losartan-N2-glucuronide / Losartan-M7, periplasmatic | H+ [periplasm] + Losartan-N2-glucuronide / Losartan-M7 [periplasm] => H+ [cytosol] + Losartan-N2-glucuronide / Losartan-M7 [cytosol] | several | - | - | -
beta-glucuronidase reaction product export Losartan, periplasmatic | Losartan [cytosol] => Losartan [periplasm] | several | - | - | -
Losartan diffusion extracellular to periplasm | Losartan [extracellular space] <=> Losartan [periplasm] | several | - | - | -
Glycodeoxycholic Acid diffusion extracellular to periplasm | Glycodeoxycholic Acid [extracellular space] <=> Glycodeoxycholic Acid [periplasm] | several | - | - | -
Maltohexaose diffusion extracellular to periplasm | Maltohexaose [extracellular space] <=> Maltohexaose [periplasm] | several | - | - | -
maltohexaose transport via ABC system, periplasmatic | ATP [cytosol] + H2O [cytosol] + Maltohexaose [periplasm] => ADP [cytosol] + H+ [cytosol] + Maltohexaose [cytosol] + phosphate [cytosol] | several | - | - | -
maltotriose diffusion extracellular to periplasm | maltotriose [extracellular space] <=> maltotriose [periplasm] | several | - | - | -
Maltotriose transport via ABC system, periplasmatic | ATP [cytosol] + H2O [cytosol] + maltotriose [periplasm] => ADP [cytosol] + H+ [cytosol] + maltotriose [cytosol] + phosphate [cytosol] | several | 3.6.3 | - | -
Maltose diffusion extracellular to periplasm | Maltose [extracellular space] <=> Maltose [periplasm] | several | - | - | -
maltose transport via ABC system, periplasmatic | ATP [cytosol] + H2O [cytosol] + Maltose [periplasm] => ADP [cytosol] + H+ [cytosol] + Maltose [cytosol] + phosphate [cytosol] | several | 3.6.3.19 | - | -
maltose transport via PEP:Pyr PTS, periplasmatic | Maltose [periplasm] + Phosphoenolpyruvate [cytosol] => Maltose 6-phosphate [cytosol] + Pyruvate [cytosol] | several | - | - | -
(S)-malate(2-) diffusion extracellular to periplasm | L-malate [extracellular space] <=> L-malate [periplasm] | several | - | - | -
na1[c]/malate symporter, periplasmatic | L-malate [periplasm] + Sodium [periplasm] <=> L-malate [cytosol] + Sodium [cytosol] | several | - | - | -
L-malate reversible transport via proton symport, periplasmatic | H+ [periplasm] + L-malate [periplasm] <=> H+ [cytosol] + L-malate [cytosol] | several | - | - | -
Malate transport via proton symport (2 H), periplasmatic | 2 H+ [periplasm] + L-malate [periplasm] => 2 H+ [cytosol] + L-malate [cytosol] | several | - | - | -
D-Mannose 6-phosphate diffusion extracellular to periplasm | D-Mannose 6-phosphate [extracellular space] <=> D-Mannose 6-phosphate [periplasm] | several | - | - | -
Mannose-6-phosphate transport via phosphate antiport, periplasmatic | D-Mannose 6-phosphate [periplasm] + 2 phosphate [cytosol] => D-Mannose 6-phosphate [cytosol] + 2 phosphate [periplasm] | several | - | - | -
mannotriose (beta-1,4) diffusion extracellular to periplasm | mannotriose (beta-1,4) [extracellular space] <=> mannotriose (beta-1,4) [periplasm] | several | - | - | -
mannotriose transport via ABC transporter, periplasmatic | ATP [cytosol] + H2O [cytosol] + mannotriose (beta-1,4) [periplasm] => ADP [cytosol] + H+ [cytosol] + mannotriose (beta-1,4) [cytosol] + phosphate [cytosol] | several | - | - | -
D-Mannose diffusion extracellular to periplasm | D-Mannose [extracellular space] <=> D-Mannose [periplasm] | several | - | - | -
mannose transport via ABC transporter, periplasmatic | ATP [cytosol] + H2O [cytosol] + D-Mannose [periplasm] => ADP [cytosol] + H+ [cytosol] + D-Mannose [cytosol] + phosphate [cytosol] | several | - | - | -
D-mannose transport via PEP:Pyr PTS, periplasmatic | D-Mannose [periplasm] + Phosphoenolpyruvate [cytosol] => D-Mannose 6-phosphate [cytosol] + Pyruvate [cytosol] | several | - | - | -
Midazolam-Glucuronide diffusion extracellular to periplasm | Midazolam-Glucuronide [extracellular space] <=> Midazolam-Glucuronide [periplasm] | several | - | - | -
Glucuronate transport in via proton symport Midazolam-glucuronide, periplasmatic | H+ [periplasm] + Midazolam-Glucuronide [periplasm] => H+ [cytosol] + Midazolam-Glucuronide [cytosol] | several | - | - | -
Midazolam Glucuronide diffusion extracellular to periplasm | Midazolam Glucuronide [extracellular space] <=> Midazolam Glucuronide [periplasm] | several | - | - | -
Glucuronate transport in via proton symport Midazolam Glucuronide, periplasmatic | H+ [periplasm] + Midazolam Glucuronide [periplasm] => H+ [cytosol] + Midazolam Glucuronide [cytosol] | several | - | - | -
beta-glucuronidase reaction product export Midazolam, periplasmatic | Midazolam [cytosol] => Midazolam [periplasm] | several | - | - | -
Midazolam diffusion extracellular to periplasm | Midazolam [extracellular space] <=> Midazolam [periplasm] | several | - | - | -
Melibiose diffusion extracellular to periplasm | Melibiose [extracellular space] <=> Melibiose [periplasm] | several | - | - | -
melibiose transport via ABC system (import), periplasmatic | ATP [cytosol] + H2O [cytosol] + Melibiose [periplasm] => ADP [cytosol] + H+ [cytosol] + Melibiose [cytosol] + phosphate [cytosol] | several | - | - | -
Melibiose transport in via symport, reversible, periplasmatic | H+ [periplasm] + Melibiose [periplasm] <=> H+ [cytosol] + Melibiose [cytosol] | several | - | - | -
methanol diffusion extracellular to periplasm | methanol [extracellular space] <=> methanol [periplasm] | several | - | - | -
Methanol Diffusion, periplasmatic | methanol [periplasm] <=> methanol [cytosol] | several | - | - | -
L-methionyl-L-alanine diffusion extracellular to periplasm | L-methionyl-L-alanine [extracellular space] <=> L-methionyl-L-alanine [periplasm] | several | - | - | -
L-methionyl-L-alanine transport via ABC system, periplasmatic | ATP [cytosol] + H2O [cytosol] + L-methionyl-L-alanine [periplasm] => ADP [cytosol] + H+ [cytosol] + L-methionyl-L-alanine [cytosol] + phosphate [cytosol] | several | - | - | -
L-methionine-R-sulfoxide diffusion extracellular to periplasm | L-methionine-R-sulfoxide [extracellular space] <=> L-methionine-R-sulfoxide [periplasm] | several | - | - | -
L-methionine R-oxide transport via ABC system, periplasmatic | ATP [cytosol] + H2O [cytosol] + L-methionine-R-sulfoxide [periplasm] => ADP [cytosol] + H+ [cytosol] + L-methionine-R-sulfoxide [cytosol] + phosphate [cytosol] | several | - | - | -
L-Methionine Sulfoxide diffusion extracellular to periplasm | L-Methionine Sulfoxide [extracellular space] <=> L-Methionine Sulfoxide [periplasm] | several | - | - | -
L-methionine S-oxide transport via ABC system, periplasmatic | ATP [cytosol] + H2O [cytosol] + L-Methionine Sulfoxide [periplasm] => ADP [cytosol] + H+ [cytosol] + L-Methionine Sulfoxide [cytosol] + phosphate [cytosol] | several | - | - | -
D-Methionine diffusion extracellular to periplasm | D-Methionine [extracellular space] <=> D-Methionine [periplasm] | several | - | - | -
D-methionine transport via ABC system, periplasmatic | ATP [cytosol] + H2O [cytosol] + D-Methionine [periplasm] => ADP [cytosol] + H+ [cytosol] + D-Methionine [cytosol] + phosphate [cytosol] | several | - | - | -
L-methionine diffusion extracellular to periplasm | L-methionine [extracellular space] <=> L-methionine [periplasm] | several | - | - | -
L-methionine transport via ABC system, periplasmatic | ATP [cytosol] + H2O [cytosol] + L-methionine [periplasm] => ADP [cytosol] + H+ [cytosol] + L-methionine [cytosol] + phosphate [cytosol] | several | - | - | -
magnesium diffusion extracellular to periplasm | magnesium [extracellular space] <=> magnesium [periplasm] | several | - | - | -
magnesium transport via ABC system, periplasmatic | ATP [cytosol] + H2O [cytosol] + magnesium [periplasm] => ADP [cytosol] + H+ [cytosol] + magnesium [cytosol] + phosphate [cytosol] | several | - | - | -
magnesium transport in/out via permease (no H+), periplasmatic | magnesium [cytosol] <=> magnesium [periplasm] | several | - | - | -
Misonidazole Glucuronide diffusion extracellular to periplasm | Misonidazole Glucuronide [extracellular space] <=> Misonidazole Glucuronide [periplasm] | several | - | - | -
Glucuronate transport in via proton symport Misonidazole Glucuronide, periplasmatic | H+ [periplasm] + Misonidazole Glucuronide [periplasm] => H+ [cytosol] + Misonidazole Glucuronide [cytosol] | several | - | - | -
beta-glucuronidase reaction product export Misonidazole, periplasmatic | Misonidazole [cytosol] => Misonidazole [periplasm] | several | - | - | -
Misonidazole diffusion extracellular to periplasm | Misonidazole [extracellular space] <=> Misonidazole [periplasm] | several | - | - | -
Menaquinone Secretion/ Uptake (Menaquinone 8), periplasmatic | Menaquinone 8 [cytosol] <=> Menaquinone 8 [periplasm] | several | - | - | -

Subsystem: Transport, periplasmatic